Pathway: Metabolic pathways - Pseudoalteromonas spongiae (part 8 of 8)
KEGG pathway pspo01100
Organism: Pseudoalteromonas spongiae (Prokaryotes > Bacteria > other Gammaproteobacteria > Pseudoalteromonas)
Genes are placed on KEGG's reference pathway by orthology. The organism may not use every step.

Further reactions
  Globotriaosylceramide <=> Globoside. H2O + Globoside <=> N-Acetyl-D-galactosamine + Globotriaosylceramide (R05963, EC 3.2.1.52). Catalysed by hexosaminidase: PSPO_a2875, PSPO_b1256, PSPO_b1316.
  GM3 <=> GM2. GM2 + H2O <=> GM3 + N-Acetyl-D-galactosamine (R06004, EC 3.2.1.52). Catalysed by hexosaminidase: PSPO_a2875, PSPO_b1256, PSPO_b1316.
  CDP-diacylglycerol <=> Phosphatidylglycerophosphate. CDP-diacylglycerol + sn-Glycerol 3-phosphate <=> CMP + Phosphatidylglycerophosphate (R01801, EC 2.7.8.5). Catalysed by CDP-diacylglycerol---glycerol-3-phosphate 3-phosphatidyltransferase: pgsA (PSPO_a1834).
  Phosphatidylglycerophosphate <=> Phosphatidylglycerol. Phosphatidylglycerophosphate + H2O <=> Phosphatidylglycerol + Orthophosphate (R02029, EC 3.1.3.27). Catalysed by phosphatidylglycerophosphatase A: pgpA (PSPO_a2307).
  Cardiolipin <=> Phosphatidylglycerol. Phosphatidylglycerol + Phosphatidylethanolamine <=> Cardiolipin + Ethanolamine (R11062, EC 2.7.8.-). Catalysed by cardiolipin synthase C: PSPO_a0820.
  D-Glucose 6-phosphate <=> D-Glucose. ATP + D-Glucose <=> ADP + D-Glucose 6-phosphate (R00299, EC 2.7.1.2). Catalysed by glucokinase: glk; glucokinase: glk.
  D-Glucose 6-phosphate <=> D-Fructose 6-phosphate (R00771, EC 5.3.1.9). Catalysed by glucose-6-phosphate isomerase: pgi.
  Lactosylceramide sulfate <=> Gangliotriaosylceramide-II3 sulfate. Gangliotriaosylceramide-II3 sulfate + H2O <=> Lactosylceramide sulfate + N-Acetyl-D-galactosamine (R12963, EC 3.2.1.52). Catalysed by hexosaminidase: PSPO_a2875, PSPO_b1256, PSPO_b1316.
  Glutathione <=> Cys-Gly. Glutathione + H2O <=> Cys-Gly + L-Glutamate (R00494, EC 3.4.19.13). Catalysed by gamma-glutamyltranspeptidase / glutathione hydrolase: ggt (PSPO_a1674), ggt (PSPO_a2876).
  Cys-Gly <=> Glycine + L-Cysteine. Cys-Gly + H2O <=> L-Cysteine + Glycine (R00899, EC 3.4.11.1, 3.4.11.2, 3.4.11.23, 3.4.13.-). Catalysed by leucyl aminopeptidase: pepA (PSPO_a2268), pepA (PSPO_a2409), pepA (PSPO_b0713), pepA (PSPO_b0967); aminopeptidase N: pepN (PSPO_a1736); dipeptidase D: pepD (PSPO_a1164), pepD (PSPO_b0390); PepB aminopeptidase: pepB (PSPO_a0587).
  Glutathione <=> (5-L-Glutamyl)-L-amino acid. Glutathione + L-Amino acid <=> Cys-Gly + (5-L-Glutamyl)-L-amino acid (R01262, EC 2.3.2.2). Catalysed by gamma-glutamyltranspeptidase / glutathione hydrolase: ggt.
  Glutathione <=> R-S-Glutathione. RX + Glutathione <=> Halide + R-S-Glutathione (R03522, EC 2.5.1.18). Catalysed by glutathione S-transferase: gst (PSPO_a0158), gst (PSPO_a0479), gst (PSPO_b0165), gst (PSPO_b1418), gst (PSPO_b1429), gst (PSPO_b1699), gst (PSPO_b1700).
  R-S-Glutathione <=> R-S-Cysteinylglycine. R-S-Glutathione + H2O <=> R-S-Cysteinylglycine + L-Glutamate (R03916, EC 2.3.2.2). Catalysed by gamma-glutamyltranspeptidase / glutathione hydrolase: ggt.
  R-S-Cysteinylglycine <=> S-Substituted L-cysteine. R-S-Cysteinylglycine + H2O <=> S-Substituted L-cysteine + Glycine (R04951, EC 3.4.11.1, 3.4.11.2, 3.4.11.23, 3.4.13.-). Catalysed by leucyl aminopeptidase: pepA; aminopeptidase N: pepN; dipeptidase D: pepD; PepB aminopeptidase: pepB.
  Glutathione disulfide <=> Glutathione. 2 Glutathione + NADP+ <=> Glutathione disulfide + NADPH + H+ (R00115, EC 1.8.1.7). Catalysed by glutathione reductase (NADPH): gor (PSPO_a2635).
  Glutathione disulfide <=> Glutathione. Hydrogen peroxide + 2 Glutathione <=> Glutathione disulfide + 2 H2O (R00274, EC 1.11.1.9). Catalysed by glutathione peroxidase: PSPO_a3177, PSPO_a3207.
  Glutathione disulfide <=> Glutathione. 2 Glutathione + ROOH <=> Glutathione disulfide + H2O + ROH (R12578, EC 1.11.1.27). Catalysed by glutathione-dependent peroxiredoxin: PSPO_b0640; glutaredoxin/glutathione-dependent peroxiredoxin: PSPO_a2629.
  Nitroalkane <=> Nitrite. Ethylnitronate + Oxygen + Reduced FMN <=> Acetaldehyde + Nitrite + FMN + H2O (R00025, EC 1.13.12.16). Catalysed by nitronate monooxygenase: npd (PSPO_b0188).
  4-Hydroxy-2-oxoglutarate <=> Glyoxylate. 4-Hydroxy-2-oxoglutarate <=> Pyruvate + Glyoxylate (R00470, EC 4.1.3.42). Catalysed by 2-dehydro-3-deoxyphosphogluconate aldolase / (4S)-4-hydroxy-2-oxoglutarate aldolase: eda.
  L-Asparagine <=> L-Aspartate. L-Asparagine + H2O <=> L-Aspartate + Ammonia (R00485, EC 3.5.1.1). Catalysed by L-asparaginase: ansA (PSPO_a1760); L-asparaginase / beta-aspartyl-peptidase: iaaA (PSPO_a1388).
  L-Asparagine <=> L-Aspartate. ATP + L-Aspartate + L-Glutamine + H2O <=> AMP + Diphosphate + L-Asparagine + L-Glutamate (R00578, EC 6.3.5.4). Catalysed by asparagine synthase (glutamine-hydrolysing): asnB (PSPO_a1615), asnB (PSPO_b1518).
  ITP <=> IDP. ITP + H2O <=> IDP + Orthophosphate (R00719, EC 3.6.1.73). Catalysed by inosine/xanthosine triphosphatase: PSPO_a0519.
  ITP <=> IMP. ITP + H2O <=> IMP + Diphosphate (R00720, EC 3.6.1.66). Catalysed by XTP/dITP diphosphohydrolase: rdgB; nucleoside triphosphate diphosphatase: mazG.
  ITP <=> IDP. ATP + IDP <=> ADP + ITP (R00722, EC 2.7.4.6). Catalysed by nucleoside-diphosphate kinase: ndk.
  Ethanol <=> Acetaldehyde. Ethanol + NADP+ <=> Acetaldehyde + NADPH + H+ (R00746, EC 1.1.1.2). Catalysed by alcohol/geraniol dehydrogenase (NADP+): yjgB (PSPO_b0496).
  Ethanol <=> Acetaldehyde. Ethanol + NAD+ <=> Acetaldehyde + NADH + H+ (R00754, EC 1.1.1.1). Catalysed by S-(hydroxymethyl)glutathione dehydrogenase / alcohol dehydrogenase: frmA; alcohol dehydrogenase: yiaY.
  Dolichyl phosphate D-mannose <=> GDP-mannose + Dolichyl phosphate. GDP-mannose + Dolichyl phosphate <=> GDP + Dolichyl phosphate D-mannose (R01009, EC 2.4.1.83). Catalysed by dolichol-phosphate mannosyltransferase: PSPO_a0438.
  ADP-ribose <=> D-Ribose 5-phosphate. ADP-ribose + H2O <=> AMP + D-Ribose 5-phosphate (R01054, EC 3.6.1.13, 3.6.1.-). Catalysed by ADP-ribose diphosphatase: nudF (PSPO_a2333); ADP compounds hydrolase: nudE (PSPO_a0211).
  2-Oxosuccinamate <=> Oxaloacetate. 2-Oxosuccinamate + H2O <=> Oxaloacetate + Ammonia (R00348, EC 3.5.1.3). Catalysed by omega-amidase: mtnU.
  Cob(I)alamin <=> Cobamide coenzyme. ATP + Cob(I)alamin <=> Triphosphate + Cobamide coenzyme (R01492, EC 2.5.1.17). Catalysed by cob(I)alamin adenosyltransferase: cobO.
  Deoxycytidine <=> dCMP. dCMP + H2O <=> Deoxycytidine + Orthophosphate (R01664, EC 3.1.3.5, 3.1.3.-). Catalysed by 5'/3'-nucleotidase: surE; pyrimidine 5'-nucleotidase: PSPO_a0520; 5'-nucleotidase / UDP-sugar diphosphatase: cpdB, ushA.
  Pyridoxal <=> Pyridoxamine. Pyridoxamine + H2O + Oxygen <=> Pyridoxal + Ammonia + Hydrogen peroxide (R01710, EC 1.4.3.5). Catalysed by pyridoxamine 5'-phosphate oxidase: pdxH.
  Pyridoxal <=> Pyridoxine. Pyridoxine + Oxygen <=> Pyridoxal + Hydrogen peroxide (R01711, EC 1.4.3.5). Catalysed by pyridoxamine 5'-phosphate oxidase: pdxH.
  (R)-S-Lactoylglutathione <=> (R)-Lactate. (R)-S-Lactoylglutathione + H2O <=> Glutathione + (R)-Lactate (R01736, EC 3.1.2.6). Catalysed by hydroxyacylglutathione hydrolase: gloB (PSPO_a1192), PSPO_a1493.
  O-Acetyl-L-homoserine <=> L-Homoserine. Acetyl-CoA + L-Homoserine <=> CoA + O-Acetyl-L-homoserine (R01776, EC 2.3.1.31). Catalysed by homoserine O-acetyltransferase/O-succinyltransferase: metX; homoserine O-succinyltransferase/O-acetyltransferase: metA.
  D-Glucosamine <=> D-Glucosamine 6-phosphate. ATP + D-Glucosamine <=> ADP + D-Glucosamine 6-phosphate (R01961, EC 2.7.1.8). Catalysed by glucosamine kinase: PSPO_a1857.
  O-Acetyl-L-homoserine <=> L-Homocysteine. O-Acetyl-L-homoserine + Thiosulfate + Thioredoxin + H+ <=> L-Homocysteine + Sulfite + Thioredoxin disulfide + Acetate (R02026). Catalysed by cystathionine gamma-synthase: metB.
  Arachidonate <=> Phosphatidylcholine. Phosphatidylcholine + H2O <=> 1-Acyl-sn-glycero-3-phosphocholine + Arachidonate (R01317, EC 3.1.1.4). Catalysed by phospholipase A1/A2: pldA.
  Nicotinamide-beta-riboside <=> Nicotinamide. Nicotinamide-beta-riboside + Orthophosphate <=> Nicotinamide + alpha-D-Ribose 1-phosphate (R02294, EC 2.4.2.1). Catalysed by purine-nucleoside phosphorylase: deoD.
  Nicotinamide-beta-riboside <=> Nicotinamide D-ribonucleotide. Nicotinamide D-ribonucleotide + H2O <=> Nicotinamide-beta-riboside + Orthophosphate (R02323, EC 3.1.3.5). Catalysed by 5'/3'-nucleotidase: surE; 5'-nucleotidase / UDP-sugar diphosphatase: cpdB, ushA.
  Nicotinamide D-ribonucleotide <=> NAD+. NAD+ + H2O <=> AMP + Nicotinamide D-ribonucleotide (R00103, EC 3.6.1.22, 3.6.1.9). Catalysed by NAD+ diphosphatase: nudC; nucleoside triphosphate diphosphatase: mazG.
  Nicotinamide D-ribonucleotide <=> NAD+. ATP + Nicotinamide D-ribonucleotide <=> Diphosphate + NAD+ (R00137, EC 2.7.7.18). Catalysed by nicotinate-nucleotide adenylyltransferase: nadD.
  Nicotinamide D-ribonucleotide <=> Nicotinate D-ribonucleotide. Nicotinamide D-ribonucleotide + H2O <=> Nicotinate D-ribonucleotide + Ammonia (R02322, EC 3.5.1.42). Catalysed by nicotinamide-nucleotide amidase: pncC (PSPO_a0695).
  Deoxycytidine <=> Deoxyuridine. Deoxycytidine + H2O <=> Deoxyuridine + Ammonia (R02485, EC 3.5.4.5). Catalysed by cytidine deaminase: cdd.
  Deoxyuridine <=> dUMP. ATP + Deoxyuridine <=> ADP + dUMP (R02099, EC 2.7.1.21). Catalysed by thymidine kinase: tdk.
  Deoxyuridine <=> dUMP. dUMP + H2O <=> Deoxyuridine + Orthophosphate (R02102, EC 3.1.3.5, 3.1.3.-). Catalysed by 5'/3'-nucleotidase: surE; pyrimidine 5'-nucleotidase: PSPO_a0520; 5'-nucleotidase / UDP-sugar diphosphatase: cpdB, ushA.
  Deoxyuridine <=> Uracil. Deoxyuridine + Orthophosphate <=> Uracil + 2-Deoxy-D-ribose 1-phosphate (R02484, EC 2.4.2.3, 2.4.2.1). Catalysed by uridine phosphorylase: udp; purine-nucleoside phosphorylase: deoD.
  (R)-Lactaldehyde <=> Methylglyoxal. (R)-Lactaldehyde + NAD+ <=> Methylglyoxal + NADH + H+ (R02527, EC 1.1.1.79). Catalysed by glyoxylate/hydroxypyruvate reductase: ghrA.
  (R)-S-Lactoylglutathione <=> Methylglyoxal. (R)-S-Lactoylglutathione <=> Glutathione + Methylglyoxal (R02530, EC 4.4.1.5). Catalysed by lactoylglutathione lyase: gloA (PSPO_a1965), gloA (PSPO_b0551).
  beta-D-Fructose 6-phosphate <=> alpha-D-Glucose 6-phosphate. alpha-D-Glucose 6-phosphate <=> beta-D-Fructose 6-phosphate (R02740, EC 5.3.1.9). Catalysed by glucose-6-phosphate isomerase: pgi.
  2-Deoxy-D-ribose 1-phosphate <=> 2-Deoxy-D-ribose 5-phosphate (R02749, EC 5.4.2.7). Catalysed by phosphopentomutase: deoB.
  2-Deoxy-D-ribose 5-phosphate <=> D-Glyceraldehyde 3-phosphate. 2-Deoxy-D-ribose 5-phosphate <=> D-Glyceraldehyde 3-phosphate + Acetaldehyde (R01066, EC 4.1.2.4). Catalysed by deoxyribose-phosphate aldolase: deoC (PSPO_a3184).
  3-Oxoacyl-[acyl-carrier protein] <=> (3R)-3-Hydroxyacyl-[acyl-carrier protein]. (3R)-3-Hydroxyacyl-[acyl-carrier protein] + NADP+ <=> 3-Oxoacyl-[acyl-carrier protein] + NADPH + H+ (R02767, EC 1.1.1.100). Catalysed by 3-oxoacyl-[acyl-carrier protein] reductase: fabG.
  (3R)-3-Hydroxyacyl-[acyl-carrier protein] <=> trans-2,3-Dehydroacyl-[acyl-carrier protein]. (3R)-3-Hydroxyacyl-[acyl-carrier protein] <=> trans-2,3-Dehydroacyl-[acyl-carrier protein] + H2O (R10208, EC 4.2.1.59). Catalysed by 3-hydroxyacyl-[acyl-carrier protein] dehydratase / trans-2-decenoyl-[acyl-carrier protein] isomerase: fabA; 3-hydroxyacyl-[acyl-carrier-protein] dehydratase: fabZ.
  UDP-N-acetylmuramoyl-L-alanine <=> UDP-N-acetylmuramoyl-L-alanyl-D-glutamate. ATP + UDP-N-acetylmuramoyl-L-alanine + D-Glutamate <=> ADP + Orthophosphate + UDP-N-acetylmuramoyl-L-alanyl-D-glutamate (R02783, EC 6.3.2.9). Catalysed by UDP-N-acetylmuramoylalanine--D-glutamate ligase: murD (PSPO_a0374).
  UDP-N-acetylmuramoyl-L-alanyl-gamma-D-glutamyl-L-lysine <=> UDPMurNAc(oyl-L-Ala-D-gamma-Glu-L-Lys-D-Ala-D-Ala). ATP + UDP-N-acetylmuramoyl-L-alanyl-gamma-D-glutamyl-L-lysine + D-Alanyl-D-alanine <=> ADP + Orthophosphate + UDPMurNAc(oyl-L-Ala-D-gamma-Glu-L-Lys-D-Ala-D-Ala) (R04573, EC 6.3.2.10). Catalysed by UDP-N-acetylmuramoyl-tripeptide--D-alanyl-D-alanine ligase: murF.
  UDPMurNAc(oyl-L-Ala-D-gamma-Glu-L-Lys-D-Ala-D-Ala) <=> MurAc(oyl-L-Ala-D-gamma-Glu-L-Lys-D-Ala-D-Ala)-diphospho-undecaprenol. UDPMurNAc(oyl-L-Ala-D-gamma-Glu-L-Lys-D-Ala-D-Ala) + di-trans,poly-cis-Undecaprenyl phosphate <=> UMP + MurAc(oyl-L-Ala-D-gamma-Glu-L-Lys-D-Ala-D-Ala)-diphospho-undecaprenol (R05629, EC 2.7.8.13). Catalysed by phospho-N-acetylmuramoyl-pentapeptide-transferase: mraY.
  MurAc(oyl-L-Ala-D-gamma-Glu-L-Lys-D-Ala-D-Ala)-diphospho-undecaprenol <=> Undecaprenyl-diphospho-N-acetylmuramoyl-(N-acetylglucosamine)-L-alanyl-gamma-D-glutamyl-L-lysyl-D-alanyl-D-alanine. MurAc(oyl-L-Ala-D-gamma-Glu-L-Lys-D-Ala-D-Ala)-diphospho-undecaprenol + UDP-N-acetyl-alpha-D-glucosamine <=> Undecaprenyl-diphospho-N-acetylmuramoyl-(N-acetylglucosamine)-L-alanyl-gamma-D-glutamyl-L-lysyl-D-alanyl-D-alanine + UDP (R05662, EC 2.4.1.227). Catalysed by UDP-N-acetylglucosamine--N-acetylmuramyl-(pentapeptide) pyrophosphoryl-undecaprenol N-acetylglucosamine transferase: murG.
  XTP <=> Xanthosine 5'-phosphate. XTP + H2O <=> Xanthosine 5'-phosphate + Diphosphate (R02720, EC 3.6.1.66). Catalysed by XTP/dITP diphosphohydrolase: rdgB.
  Pantetheine <=> Pantetheine 4'-phosphate. ATP + Pantetheine <=> ADP + Pantetheine 4'-phosphate (R02971, EC 2.7.1.33). Catalysed by type III pantothenate kinase: coaX.
  Leukotriene B4 <=> Leukotriene A4. Leukotriene A4 + H2O <=> Leukotriene B4 (R03057, EC 3.3.2.6). Catalysed by leukotriene-A4 hydrolase: PSPO_a0127.
  UDP-N-acetylmuramoyl-L-alanine <=> UDP-N-acetylmuramate. ATP + UDP-N-acetylmuramate + L-Alanine <=> ADP + Orthophosphate + UDP-N-acetylmuramoyl-L-alanine (R03193, EC 6.3.2.8). Catalysed by UDP-N-acetylmuramate--alanine ligase: murC (PSPO_a0378).
  O-Acetyl-L-homoserine <=> L-Cystathionine. O-Acetyl-L-homoserine + L-Cysteine <=> L-Cystathionine + Acetate (R03217, EC 2.5.1.48). Catalysed by cystathionine gamma-synthase: metB.
  3'-AMP <=> Adenosine. 3'-AMP + H2O <=> Adenosine + Orthophosphate (R01562, EC 3.1.3.6). Catalysed by 5'/3'-nucleotidase: surE.
  3'-UMP <=> Uridine. 3'-UMP + H2O <=> Uridine + Orthophosphate (R01877, EC 3.1.3.6). Catalysed by 5'/3'-nucleotidase: surE.
  Carbamate <=> Carbamoyl phosphate. ATP + Carbamate <=> ADP + Carbamoyl phosphate (R01395, EC 6.3.5.5). Catalysed by carbamoyl-phosphate synthase large subunit: carB; carbamoyl-phosphate synthase small subunit: carA.
  L-Selenocysteine <=> L-Alanine + Hydrogen selenide. L-Selenocysteine + Reduced acceptor <=> Hydrogen selenide + L-Alanine + Acceptor (R03599, EC 4.4.1.16). Catalysed by cysteine desulfurase / selenocysteine lyase: sufS (PSPO_a1710).
  Linoleate <=> Phosphatidylcholine. Phosphatidylcholine + H2O <=> 1-Acyl-sn-glycero-3-phosphocholine + Linoleate (R07064, EC 3.1.1.4). Catalysed by phospholipase A1/A2: pldA.
  Glutaminyl-tRNA <=> L-Glutamine. ATP + L-Glutamine + tRNA(Gln) <=> AMP + Diphosphate + Glutaminyl-tRNA (R03652, EC 6.1.1.18). Catalysed by glutaminyl-tRNA synthetase: glnS (PSPO_a1699).
  Phylloquinone <=> Phylloquinol. Phylloquinone + NADH + H+ <=> Phylloquinol + NAD+ (R03816, EC 1.6.5.2). Catalysed by NAD(P)H dehydrogenase (quinone): wrbA.
  3'-CMP <=> Cytidine. 3'-CMP + H2O <=> Cytidine + Orthophosphate (R02370, EC 3.1.3.6). Catalysed by 5'/3'-nucleotidase: surE.
  3-Hydroxyisovaleryl-CoA <=> 3-Methylcrotonyl-CoA. 3-Hydroxyisovaleryl-CoA <=> 3-Methylcrotonyl-CoA + H2O (R04137, EC 4.2.1.17). Catalysed by 3-hydroxyacyl-CoA dehydrogenase / enoyl-CoA hydratase / 3-hydroxybutyryl-CoA epimerase: fadJ; 3-hydroxyacyl-CoA dehydrogenase / enoyl-CoA hydratase / 3-hydroxybutyryl-CoA epimerase / enoyl-CoA isomerase: fadB.
  2-Aminoethylphosphonate <=> Phosphonoacetaldehyde. 2-Aminoethylphosphonate + Pyruvate <=> Phosphonoacetaldehyde + L-Alanine (R04152, EC 2.6.1.37). Catalysed by 2-aminoethylphosphonate-pyruvate transaminase: phnW (PSPO_b1181).
  Globoside <=> alpha-D-Galactosyl-(1->4)-beta-D-galactosyl-(1->4)-beta-D-glucosyl-(1<->1)-ceramide. alpha-D-Galactosyl-(1->4)-beta-D-galactosyl-(1->4)-beta-D-glucosyl-(1<->1)-ceramide + N-Acetyl-D-galactosamine <=> Globoside + H2O (R04184, EC 3.2.1.52). Catalysed by hexosaminidase: PSPO_a2875, PSPO_b1256, PSPO_b1316.
  (2S,3S)-3-Hydroxy-2-methylbutanoyl-CoA <=> 2-Methylacetoacetyl-CoA. (2S,3S)-3-Hydroxy-2-methylbutanoyl-CoA + NAD+ <=> 2-Methylacetoacetyl-CoA + NADH + H+ (R04203, EC 1.1.1.35). Catalysed by 3-hydroxyacyl-CoA dehydrogenase / enoyl-CoA hydratase / 3-hydroxybutyryl-CoA epimerase: fadJ; 3-hydroxyacyl-CoA dehydrogenase / enoyl-CoA hydratase / 3-hydroxybutyryl-CoA epimerase / enoyl-CoA isomerase: fadB.
  (2S,3S)-3-Hydroxy-2-methylbutanoyl-CoA <=> 2-Methylbut-2-enoyl-CoA. (2S,3S)-3-Hydroxy-2-methylbutanoyl-CoA <=> 2-Methylbut-2-enoyl-CoA + H2O (R04204, EC 4.2.1.17). Catalysed by 3-hydroxyacyl-CoA dehydrogenase / enoyl-CoA hydratase / 3-hydroxybutyryl-CoA epimerase: fadJ; 3-hydroxyacyl-CoA dehydrogenase / enoyl-CoA hydratase / 3-hydroxybutyryl-CoA epimerase / enoyl-CoA isomerase: fadB.
  N-Acetyl-D-galactosaminyl-(N-acetylneuraminyl)-D-galactosyl-D-glucosylceramide <=> GM3. N-Acetyl-D-galactosaminyl-(N-acetylneuraminyl)-D-galactosyl-D-glucosylceramide + H2O <=> GM3 + N-Acetyl-D-galactosamine (R04586, EC 3.2.1.52). Catalysed by hexosaminidase: PSPO_a2875, PSPO_b1256, PSPO_b1316.
  L-Selenocysteine <=> L-Selenocystathionine. O-Phosphorylhomoserine + L-Selenocysteine <=> L-Selenocystathionine + Orthophosphate (R04944, EC 2.5.1.48). Catalysed by cystathionine gamma-synthase: metB.
  L-Selenocystathionine <=> Selenohomocysteine. L-Selenocystathionine + H2O <=> Selenohomocysteine + Ammonia + Pyruvate (R04941, EC 4.4.1.13). Catalysed by cysteine-S-conjugate beta-lyase: metC.
  Selenohomocysteine <=> L-Selenomethionine. Selenohomocysteine + 5-Methyltetrahydropteroyltri-L-glutamate <=> L-Selenomethionine + Tetrahydropteroyltri-L-glutamate (R09365, EC 2.1.1.13, 2.1.1.14). Catalysed by 5-methyltetrahydrofolate--homocysteine methyltransferase: metH; 5-methyltetrahydropteroyltriglutamate--homocysteine methyltransferase: metE.
  L-Selenomethionine <=> Methaneselenol. L-Selenomethionine + H2O <=> Methaneselenol + Ammonia + 2-Oxobutanoate (R04770, EC 4.4.1.11). Catalysed by methionine-gamma-lyase: PSPO_a2130.
  L-Selenomethionine <=> Selenomethionyl-tRNA(Met). ATP + L-Selenomethionine + tRNA(Met) <=> AMP + Diphosphate + Selenomethionyl-tRNA(Met) (R04773, EC 6.1.1.10). Catalysed by methionyl-tRNA synthetase: metG (PSPO_a1399).
  L-Selenocysteine <=> L-Selenocystathionine. O-Succinyl-L-homoserine + L-Selenocysteine <=> L-Selenocystathionine + Succinate (R04946, EC 2.5.1.48). Catalysed by cystathionine gamma-synthase: metB.
  GA2 <=> Lactosylceramide. GA2 + H2O <=> Lactosylceramide + N-Acetyl-D-galactosamine (R03492, EC 3.2.1.52). Catalysed by hexosaminidase: PSPO_a2875, PSPO_b1256, PSPO_b1316.
  Guanosine 3'-phosphate <=> Guanosine. Guanosine 3'-phosphate + H2O <=> Guanosine + Orthophosphate (R02148, EC 3.1.3.6). Catalysed by 5'/3'-nucleotidase: surE.
  trans-3-Chloroallyl aldehyde <=> trans-3-Chloro-2-propene-1-ol. trans-3-Chloro-2-propene-1-ol + NAD+ <=> trans-3-Chloroallyl aldehyde + NADH + H+ (R05233, EC 1.1.1.1). Catalysed by S-(hydroxymethyl)glutathione dehydrogenase / alcohol dehydrogenase: frmA; alcohol dehydrogenase: yiaY.
  cis-3-Chloroallyl aldehyde <=> cis-3-Chloro-2-propene-1-ol. cis-3-Chloro-2-propene-1-ol + NAD+ <=> cis-3-Chloroallyl aldehyde + NADH + H+ (R05234, EC 1.1.1.1). Catalysed by S-(hydroxymethyl)glutathione dehydrogenase / alcohol dehydrogenase: frmA; alcohol dehydrogenase: yiaY.
  cis-2-Chloro-4-carboxymethylenebut-2-en-1,4-olide <=> 2-Chloromaleylacetate. cis-2-Chloro-4-carboxymethylenebut-2-en-1,4-olide + H2O <=> 2-Chloromaleylacetate (R05511, EC 3.1.1.45). Catalysed by carboxymethylenebutenolidase: PSPO_b0998.
  Biuret <=> Urea-1-carboxylate. Biuret + H2O <=> Urea-1-carboxylate + Ammonia (R05563, EC 3.5.1.84). Catalysed by biuret amidohydrolase: PSPO_b1364.
  Reduced riboflavin <=> Riboflavin. Reduced riboflavin + NADP+ <=> Riboflavin + NADPH + H+ (R05707, EC 1.5.1.41). Catalysed by NAD(P)H-flavin reductase: fre.
  L-Allothreonine <=> Glycine. L-Allothreonine <=> Glycine + Acetaldehyde (R06171, EC 4.1.2.48). Catalysed by threonine aldolase: ltaE.
  1-(1-Alkenyl)-sn-glycero-3-phosphoethanolamine <=> O-1-Alk-1-enyl-2-acyl-sn-glycero-3-phosphoethanolamine. O-1-Alk-1-enyl-2-acyl-sn-glycero-3-phosphoethanolamine + H2O <=> 1-(1-Alkenyl)-sn-glycero-3-phosphoethanolamine + Carboxylate (R07379, EC 3.1.1.4). Catalysed by phospholipase A1/A2: pldA.
  4-Fluoromuconolactone <=> 2-Maleylacetate. 4-Fluoromuconolactone + H2O <=> 2-Maleylacetate + Hydrofluoric acid (R08121, EC 3.1.1.45). Catalysed by carboxymethylenebutenolidase: PSPO_b0998.
  Reduced riboflavin <=> Riboflavin. Reduced riboflavin + NAD+ <=> Riboflavin + NADH + H+ (R09750, EC 1.5.1.41). Catalysed by NAD(P)H-flavin reductase: fre.
  (S)-2-Aminobutanoate <=> 2-Oxobutanoate. (S)-2-Aminobutanoate + 2-Oxoglutarate <=> 2-Oxobutanoate + L-Glutamate (R10991, EC 2.6.1.42). Catalysed by branched-chain amino acid aminotransferase: ilvE.
  (S)-2-Aminobutanoate <=> gamma-L-Glutamyl-L-2-aminobutyrate. ATP + L-Glutamate + (S)-2-Aminobutanoate <=> ADP + Orthophosphate + gamma-L-Glutamyl-L-2-aminobutyrate (R10993, EC 6.3.2.2). Catalysed by glutamate---cysteine ligase: gshA.
  gamma-L-Glutamyl-L-2-aminobutyrate <=> Ophthalmate. ATP + gamma-L-Glutamyl-L-2-aminobutyrate + Glycine <=> ADP + Orthophosphate + Ophthalmate (R10994, EC 6.3.2.3). Catalysed by glutathione synthase: gshB.
  H. pylori KDO2-lipid IVA <=> Stearoyl-KDO2-lipid IVA. Octadecanoyl-[acyl-carrier protein] + H. pylori KDO2-lipid IVA <=> Stearoyl-KDO2-lipid IVA + Acyl-carrier protein (R12193, EC 2.3.1.-). Catalysed by Kdo2-lipid IVA lauroyltransferase/acyltransferase: htrB.
  Acyl-[acyl-carrier protein] <=> Acyl phosphate. Acyl-[acyl-carrier protein] + Orthophosphate <=> Acyl phosphate + Acyl-carrier protein (R12240, EC 2.3.1.274). Catalysed by phosphate acyltransferase: plsX (PSPO_a1803).
  Acyl-[acyl-carrier protein] + Malonyl-[acyl-carrier protein] <=> 3-Oxoacyl-[acyl-carrier protein] + CO2 + Acyl-carrier protein (R02768, EC 2.3.1.179, 2.3.1.41). Catalysed by 3-oxoacyl-[acyl-carrier-protein] synthase I: fabB, PSPO_a2493; 3-oxoacyl-[acyl-carrier-protein] synthase II: fabF.

Other genes on the map
  ccoN (PSPO_a1515): cytochrome c oxidase cbb3-type subunit I [K00404; EC 7.1.1.9]
  ccoO (PSPO_a1514): cytochrome c oxidase cbb3-type subunit II [K00405]
  ccoP (PSPO_a1512): cytochrome c oxidase cbb3-type subunit III [K00406]
  ccoQ (PSPO_a1513): cytochrome c oxidase cbb3-type subunit IV [K00407]
  petA (PSPO_a2956): ubiquinol-cytochrome c reductase iron-sulfur subunit [K00411; EC 7.1.1.8]
  petB (PSPO_a2954): ubiquinol-cytochrome c reductase cytochrome b subunit [K00412]
  petC (PSPO_a2953): ubiquinol-cytochrome c reductase cytochrome c1 subunit [K00413]
  desC (PSPO_a0236): stearoyl-CoA desaturase (delta-9 desaturase) [K00507; EC 1.14.19.1]
  atpB (PSPO_a3270): F-type H+-transporting ATPase subunit a [K02108]
  atpF (PSPO_a3267): F-type H+-transporting ATPase subunit b [K02109]
  atpE (PSPO_a3268): F-type H+-transporting ATPase subunit c [K02110]
  atpA (PSPO_a3264): F-type H+-transporting ATPase subunit alpha [K02111; EC 7.1.2.2, 7.2.2.1]
  atpD (PSPO_a3262): F-type H+-transporting ATPase subunit beta [K02112; EC 7.1.2.2, 7.2.2.1]
  atpH (PSPO_a3266): F-type H+-transporting ATPase subunit delta [K02113]
  atpC (PSPO_a3261): F-type H+-transporting ATPase subunit epsilon [K02114]
  atpG (PSPO_a3263): F-type H+-transporting ATPase subunit gamma [K02115]
  PSPO_a3069: cytochrome c oxidase assembly protein subunit 11 [K02258]
  coxA (PSPO_a3070): cytochrome c oxidase subunit I [K02274; EC 7.1.1.9]
  coxB (PSPO_a3071): cytochrome c oxidase subunit II [K02275; EC 7.1.1.9]
  coxC (PSPO_a3068): cytochrome c oxidase subunit III [K02276; EC 7.1.1.9]
  nagB (PSPO_a1854): glucosamine-6-phosphate deaminase [K02564; EC 3.5.99.6]
  ftsI (PSPO_a0370): cell division protein FtsI (penicillin-binding protein 3) [K03587; EC 3.4.16.4]
  ndh (PSPO_b0422): NADH dehydrogenase [K03885; EC 1.6.5.9]
  mrcB (PSPO_a2448): penicillin-binding protein 1B [K05365; EC 2.4.99.28, 3.4.16.4]
  mrcA (PSPO_a2845): penicillin-binding protein 1A [K05366; EC 2.4.99.28, 3.4.16.4]
  mrdA (PSPO_a1261): penicillin-binding protein 2 [K05515; EC 3.4.16.4]
  dacC (PSPO_a1257): D-alanyl-D-alanine carboxypeptidase (penicillin-binding protein 5/6) [K07258; EC 3.4.16.4]
  PSPO_a2789: hypothetical protein [K08738]
  PSPO_b1663: hypothetical protein [K22769; EC 1.14.19.-]
  PSPO_b1664: hypothetical protein [K22770]

Modules complete in this genome
  Valine/isoleucine biosynthesis, pyruvate => valine / 2-oxobutanoate => isoleucine (M00019)
  Serine biosynthesis, glycerate-3P => serine (M00020)
  Cysteine biosynthesis, serine => cysteine (M00021)
  Shikimate pathway, phosphoenolpyruvate + erythrose-4P => chorismate (M00022)
  Tryptophan biosynthesis, chorismate => tryptophan (M00023)
  Riboflavin biosynthesis, plants and bacteria, GTP => riboflavin/FMN/FAD (M00125)
  Tetrahydrofolate biosynthesis, GTP => THF (M00126)
  Histidine biosynthesis, PRPP => histidine (M00026)
  Ornithine biosynthesis, glutamate => ornithine (M00028)
  De novo purine biosynthesis, PRPP + glutamine => IMP (M00048)
  Adenine ribonucleotide biosynthesis, IMP => ADP,ATP (M00049)
  Guanine ribonucleotide biosynthesis, IMP => GDP,GTP (M00050)
  Pyrimidine ribonucleotide biosynthesis, UMP => UDP/UTP,CDP/CTP (M00052)
  Cytochrome c oxidase, cbb3-type (M00156)
  Deoxyribonucleotide biosynthesis, ADP/GDP/CDP/UDP => dATP/dGTP/dCTP/dUTP (M00053)
  Leucine degradation, leucine => acetoacetate + acetyl-CoA (M00036)
  beta-Oxidation, acyl-CoA synthesis (M00086)
  Polyamine biosynthesis, arginine => agmatine => putrescine => spermidine (M00133)
  CMP-KDO biosynthesis, ribulose-5P => CMP-KDO (M00063)
  Histidine degradation, histidine => N-formiminoglutamate => glutamate (M00045)
  Succinate dehydrogenase, prokaryotes (M00149)
  Citrate cycle, first carbon oxidation, oxaloacetate => 2-oxoglutarate (M00010)
  Citrate cycle, second carbon oxidation, 2-oxoglutarate => oxaloacetate (M00011)
  Glyoxylate cycle (M00012)
  Glycolysis, core module involving three-carbon compounds (M00002)
  Gluconeogenesis, oxaloacetate => fructose-6P (M00003)
  Pentose phosphate pathway (Pentose phosphate cycle) (M00004)
  PRPP biosynthesis, ribose-5P => PRPP (M00005)
  Pentose phosphate pathway, oxidative phase, glucose-6P => ribulose-5P (M00006)
  Glycolysis (Embden-Meyerhof pathway), glucose => pyruvate (M00001)
  NAD biosynthesis, aspartate => quinolinate => NAD (M00115)
  Ubiquinone biosynthesis, prokaryotes, chorismate (+ polyprenyl-PP) => ubiquinol (M00117)
  Glutathione biosynthesis, glutamate => glutathione (M00118)
  Pentose phosphate pathway, non-oxidative phase, fructose-6P => ribose-5P (M00007)
  Entner-Doudoroff pathway, glucose-6P => glyceraldehyde-3P + pyruvate (M00008)
  Citrate cycle (TCA cycle, Krebs cycle) (M00009)
  Proline biosynthesis, glutamate => proline (M00015)
  Lysine biosynthesis, succinyl-DAP pathway, aspartate => lysine (M00016)
  Methionine biosynthesis, aspartate => homoserine => methionine (M00017)
  Threonine biosynthesis, aspartate => homoserine => threonine (M00018)
  Coenzyme A biosynthesis, pantothenate => CoA (M00120)
  Heme biosynthesis, plants and bacteria, glutamate => heme (M00121)
  Cobalamin biosynthesis, cobyrinate a,c-diamide => cobalamin (M00122)
  Biotin biosynthesis, pimeloyl-ACP/CoA => biotin (M00123)
  Pyridoxal phosphate biosynthesis, erythrose-4P => pyridoxal-P (M00124)
  Assimilatory sulfate reduction, sulfate => H2S (M00176)
  Cytochrome bc1 complex respiratory unit (M00151)
  Cytochrome c oxidase, prokaryotes (M00155)
  UDP-Glc biosynthesis, Glc => UDP-Glc (M00549)
  Betaine biosynthesis, choline => betaine (M00555)
  Glycine cleavage system (M00621)
  Isoleucine biosynthesis, threonine => 2-oxobutanoate => isoleucine (M00570)
  F-type ATPase, prokaryotes and chloroplasts (M00157)
  Phosphate acetyltransferase-acetate kinase pathway, acetyl-CoA => acetate (M00579)
  Leucine biosynthesis, 2-oxoisovalerate => 2-oxoisocaproate (M00432)
  Fatty acid biosynthesis, initiation (M00082)
  Fatty acid biosynthesis, elongation (M00083)
  CAM (Crassulacean acid metabolism), dark (M00168)
  Pyruvate oxidation, pyruvate => acetyl-CoA (M00307)
  beta-Oxidation (M00087)
  Phosphatidylethanolamine (PE) biosynthesis, PA => PS => PE (M00093)
  Arginine biosynthesis, ornithine => arginine (M00844)
  Siroheme biosynthesis, glutamyl-tRNA => siroheme (M00846)
  Glycogen biosynthesis, glucose-1P => glycogen/starch (M00854)
  Lipoic acid biosynthesis, plants and bacteria, octanoyl-ACP => dihydrolipoyl-E2/H (M00881)
  Hydroxyproline degradation, trans-4-hydroxy-L-proline => 2-oxoglutarate (M00948)
  Proline degradation, proline => glutamate (M00970)
  UDP-GlcNAc biosynthesis, prokaryotes, Fru-6P => UDP-GlcNAc (M00909)
  UDP-MurNAc biosynthesis, Fru-6P => UDP-MurNAc (M00995)
  UDP-ManNAcA biosynthesis, UDP-GlcNAc => UDP-ManNAcA (M01014)
  UDP-MurNAc biosynthesis, anhMurNAc => UDP-MurNAc (M00996)
  Methylcitrate cycle (M00982)

Related pathways
  Glycolysis / Gluconeogenesis; Citrate cycle (TCA cycle); Pentose phosphate pathway; Pentose and glucuronate interconversions; Fructose and mannose metabolism; Galactose metabolism; Ascorbate and aldarate metabolism; Fatty acid biosynthesis; Fatty acid degradation; Ubiquinone and other terpenoid-quinone biosynthesis; Oxidative phosphorylation; Arginine biosynthesis; Purine metabolism; Pyrimidine metabolism; Alanine, aspartate and glutamate metabolism; Glycine, serine and threonine metabolism; Monobactam biosynthesis; Cysteine and methionine metabolism; Valine, leucine and isoleucine degradation; Valine, leucine and isoleucine biosynthesis; Lysine biosynthesis; Lysine degradation; Arginine and proline metabolism; Carbapenem biosynthesis; Histidine metabolism; Tyrosine metabolism; Phenylalanine metabolism; Chlorocyclohexane and chlorobenzene degradation; Benzoate degradation; Fluorobenzoate degradation; Tryptophan metabolism; Phenylalanine, tyrosine and tryptophan biosynthesis; Novobiocin biosynthesis; beta-Alanine metabolism; Taurine and hypotaurine metabolism; Phosphonate and phosphinate metabolism; Selenocompound metabolism; Cyanoamino acid metabolism; D-Amino acid metabolism; Glutathione metabolism; Starch and sucrose metabolism; Other glycan degradation; Amino sugar and nucleotide sugar metabolism; Streptomycin biosynthesis; Lipopolysaccharide biosynthesis; O-Antigen nucleotide sugar biosynthesis; Exopolysaccharide biosynthesis; Peptidoglycan biosynthesis; Teichoic acid biosynthesis; Glycerolipid metabolism; Inositol phosphate metabolism; Glycerophospholipid metabolism; Ether lipid metabolism; Arachidonic acid metabolism; alpha-Linolenic acid metabolism; Sphingolipid metabolism; Pyruvate metabolism; Toluene degradation; Chloroalkane and chloroalkene degradation; Naphthalene degradation; Aminobenzoate degradation; Glyoxylate and dicarboxylate metabolism; Nitrotoluene degradation; Propanoate metabolism; Styrene degradation; Butanoate metabolism; C5-Branched dibasic acid metabolism; One carbon pool by folate; Methane metabolism; Carbon fixation by Calvin cycle; Other carbon fixation pathways; Thiamine metabolism; Riboflavin metabolism; Vitamin B6 metabolism; Nicotinate and nicotinamide metabolism; Pantothenate and CoA biosynthesis; Biotin metabolism; Lipoic acid metabolism; Folate biosynthesis; Porphyrin metabolism; Terpenoid backbone biosynthesis; Pinene, camphor and geraniol degradation; Nitrogen metabolism; Sulfur metabolism; Caprolactam degradation; Biosynthesis of various plant secondary metabolites; Biosynthesis of unsaturated fatty acids
